One subsystem of Gut microbiome atlas model msp_0019, a genome-scale metabolic model of Bacteroides faecis (metagenomic species pangenome msp_0019): 7 reactions.
The model file names no subsystems; reactions are grouped by the subsystem or pathway that their identifiers have in BiGG, VMH, KEGG or MetaCyc, so a group may be only a fragment of its pathway.

- H2O + L-Tryptophan -> NH3 + Pyruvate + indol in the cytosol. L-Tryotophan indole-lyase (deaminating) (EC 4.1.99.1), no gene assigned.
- H2O + Formylanthranilate <-> Formate + H+ + Anthranilate in the cytosol. N-Formylanthranilate amidohydrolase (EC 3.5.1.9), no gene assigned.
- H2O + N-Formylkynurenine <-> Formate + H+ + L-Kynurenine in the cytosol. N-Formyl-L-kynurenine amidohydrolase (EC 3.5.1.9), no gene assigned.
- H2O + 5-Hydroxy-N-formylkynurenine <-> Formate + H+ + 5-Hydroxykynurenine in the cytosol. Aryl-formylamine amidohydrolase (EC 3.5.1.9), no gene assigned.
- 2 H2O + 3-Indoleacetonitrile <-> NH3 + Indoleacetate in the cytosol. 3-Indoleacetonitrile aminohydrolase (EC 3.5.5.1), no gene assigned.
- H2O + Indole-3-acetamide -> NH3 + Indoleacetate in the cytosol. Indole-3-acetamide amidohydrolase (EC 3.5.1.4), no gene assigned.
- 4 O2 + 2 3-Hydroxyanthranilate -> 2 H2O2 + 2 O2- + Cinnavalininate in the cytosol. Hydorogen-peroxide:hydrogen-peroxide oxidoreductase (EC 1.11.1.6), no gene assigned.

Subsystem: Tryptophan metabolism